Fatty acid synthesis in Bifidobacterium animalis subsp lactis BS 01
Subsystem of AGORA2 Bifidobacterium animalis subsp lactis BS 01, a genome-scale metabolic model of Bifidobacterium animalis subsp lactis BS 01, version 2.01. It holds 13 reactions and 4 genes.

reaction | equation | compartment | EC | gene rule | PMID
Fatty-Acid- Coenzyme A Ligase (Tetradecanoate) | ATP + CoA + tetradecanoate (n-C14:0) => AMP + Diphosphate + Tetradecanoyl-CoA (n-C14:0CoA) | cytosol | 6.2.1.3 | FEM_RS04020 or FEM_RS07185 or FEM_RS04680 or FEM_RS03570 | -
C160 Fatty Acid Activation | ATP + CoA + Hexadecanoate (n-C16:0) => AMP + Palmitoyl-CoA (n-C16:0CoA) + Diphosphate | cytosol | 6.2.1.3 | FEM_RS07185 or FEM_RS04020 or FEM_RS04680 or FEM_RS03570 | -
Fatty-Acid- Coenzyme A Ligase (Hexadecenoate) | ATP + CoA + Hexadecenoate (n-C16:1) <=> AMP + Hexadecenoyl-CoA (n-C16:1CoA) + Diphosphate | cytosol | - | FEM_RS04680 or FEM_RS07185 or FEM_RS04020 or FEM_RS03570 | -
C180 Fatty Acid Activation | ATP + CoA + octadecanoate (n-C18:0) => AMP + Diphosphate + Stearoyl-CoA (n-C18:0CoA) | cytosol | 6.2.1.3 | FEM_RS03570 or FEM_RS04020 or FEM_RS07185 or FEM_RS04680 | -
C181 Fatty Acid Activation | ATP + CoA + octadecenoate (n-C18:1) => AMP + Octadecenoyl-CoA (n-C18:1CoA) + Diphosphate | cytosol | 6.2.1.3 | FEM_RS03570 or FEM_RS04680 or FEM_RS04020 or FEM_RS07185 | -
fatty-acid--CoA ligase (ANTEISO15) | ATP + CoA + Fatty acid (Anteiso-C15:0) <=> fa4coa,Anteiso-C15:0 CoA Anteisopentadecanoyl-CoA + AMP + Diphosphate | cytosol | 6.2.1.3 | FEM_RS07185 or FEM_RS04020 or FEM_RS04680 or FEM_RS03570 | -
fatty-acid--CoA ligase (ISO14) | ATP + CoA + Fatty acid (Iso-C14:0) <=> AMP + fa1coa,Iso-C14:0 CoA Isotetradecanoyl-CoA + Diphosphate | cytosol | 6.2.1.3 | FEM_RS03570 or FEM_RS04680 or FEM_RS04020 or FEM_RS07185 | -
fatty-acid--CoA ligase (ISO15) | ATP + CoA + Fatty acid (Iso-C15:0) <=> AMP + fa3coa,Iso-C15:0 CoA Isopentadecanoyl-CoA + Diphosphate | cytosol | 6.2.1.3 | FEM_RS03570 or FEM_RS07185 or FEM_RS04020 or FEM_RS04680 | -
fatty-acid--CoA ligase (ISO16) | ATP + CoA + Fatty acid (iso-C16:0) <=> AMP + fa6coa,Iso-C16:0 CoA Isohexadecanoyl-CoA + Diphosphate | cytosol | 6.2.1.3 | FEM_RS03570 or FEM_RS04680 or FEM_RS04020 or FEM_RS07185 | -
b-ketoacyl synthetase (Iso-C17:0) | 17 H+ + Isovaleryl-CoA + 6 Malonyl-CoA + 12 NADPH => 6 CO2 + 7 CoA + Fatty acid (Iso-C17:0) + 5 H2O + 12 NADP+ | cytosol | 2.3.1.41 | - | -
fatty-acid--CoA ligase (ISO17) | ATP + CoA + Fatty acid (Iso-C17:0) <=> AMP + fa11coa, Iso-C17:0 CoA Isoheptadecanoyl-CoA + Diphosphate | cytosol | 6.2.1.3 | FEM_RS07185 or FEM_RS04020 or FEM_RS04680 or FEM_RS03570 | -
b-ketoacyl synthetase (Anteiso-C17:0) | 2-methylbutanoyl-CoA(4-) + 17 H+ + 6 Malonyl-CoA + 12 NADPH => 6 CO2 + 7 CoA + Fatty acid (Anteiso-C17:0) + 5 H2O + 12 NADP+ | cytosol | 2.3.1.41 | - | -
fatty-acid--CoA ligase (ANTEISO17) | ATP + CoA + Fatty acid (Anteiso-C17:0) <=> fa12coa,Anteiso-C17:0 CoA Anteisoheptadecanoyl-CoA + AMP + Diphosphate | cytosol | 6.2.1.3 | FEM_RS03570 or FEM_RS04020 or FEM_RS07185 or FEM_RS04680 | -